One subsystem of universal_model_io (krotlkpt/D_glgC_FBA), a genome-scale metabolic model of an organism or community that the file does not name: 885 reactions (part 3 of 5).
The model file names no subsystems; reactions are grouped by the subsystem or pathway that their identifiers have in BiGG, VMH, KEGG or MetaCyc, so a group may be only a fragment of its pathway.

- 3-oxodocosanoyl-CoA(4-) + CoA → Acetyl-CoA + Arachidyl coenzyme A in the peroxisome. Acetyl Coenzyme A C-Acyltransferase, no gene assigned.
- O2 + Tetracosanoyl CoA n C240CoA C45H78N7O17P3S → Trans-tetracos-2-enoyl-CoA + Hydrogen peroxide in the peroxisome. Acyl Coenzyme A Oxidase, no gene assigned.
- Trans-tetracos-2-enoyl-CoA + H2O → 3-hydroxytetracosanoyl-CoA(4-) in the peroxisome. Enoyl Coenzyme A Hydratase, no gene assigned.
- 3-hydroxytetracosanoyl-CoA(4-) + NAD+ → 3-oxotetracosanoyl-CoA + H+ + NADH in the peroxisome. 3-Hydroxyacyl Coenzyme A Dehydrogenase, no gene assigned.
- 3-oxotetracosanoyl-CoA + CoA → Acetyl-CoA + Docosanoyl Coenzyme A in the peroxisome. Acetyl Coenzyme A C-Acyltransferase, no gene assigned.
- 2-Hydroxyphytanoyl-CoA → Formyl-CoA(4-) + Pristanal c in the peroxisome. 2-Hydroxyphytanoyl Coenzyme A Lyase, no gene assigned.
- H2O + NAD+ + Pristanal c → 2 H+ + NADH + Pristanic acid in the peroxisome. Long-Chain-Aldehyde Dehydrogenase, no gene assigned.
- 25(S)-Trihydroxycoprostanoyl Coenzyme A → 3alpha,7alpha,12alpha-Trihydroxy-5beta-cholestanoyl-CoA in the peroxisome. Alpha-Methylacyl Coenzyme A Racemase, no gene assigned.
- ATP C10H12N5O13P3 + CoA + Hexadecenoate (n-C16:1) → AMP C10H12N5O7P + Hexadecenoyl-CoA (n-C16:1CoA) + Diphosphate in the mitochondrion. Long-Chain-Fatty-Acid- Coenzyme A Ligase, no gene assigned.
- Trans-2-cis,cis,cis-8,11,14-eicosatetraenoyl-CoA → Trans-3-Cis-8,11,14-Eicosatetraenoyl Coenzyme A in the peroxisome. Dodecenoyl Coenzyme A Isomerase, no gene assigned.
- Trans-2-Cis-8-Tetradecadienoyl Coenzyme A → Trans-3-Cis-8-Tetradecadienoyl Coenzyme A in the mitochondrion. Dodecenoyl Coenzyme A Isomerase, no gene assigned.
- Trans-2-Cis-8-Tetradecadienoyl Coenzyme A + H2O → (3S)-3-Hydroxy-Cis-8-Tetradecenoyl Coenzyme A in the mitochondrion. Enoyl Coenzyme A Hydratase, no gene assigned.
- (3S)-3-Hydroxy-Cis-8-Tetradecenoyl Coenzyme A + NAD+ → 3-Oxo-Cis-8-Tetradecenoyl Coenzyme A + H+ + NADH in the mitochondrion. 3-Hydroxyacyl Coenzyme A Dehydrogenase, no gene assigned.
- 3-Oxo-Cis-8-Tetradecenoyl Coenzyme A + CoA → Cis-6-Dodecenoyl Coenzyme A + Acetyl-CoA in the mitochondrion. Acetyl Coenzyme A C-Acyltransferase, no gene assigned.
- Cis-6-Dodecenoyl Coenzyme A + O2 → Trans,Cis-Lauro-2,6-Dienoyl Coenzyme A + Hydrogen peroxide in the mitochondrion. Acyl Coenzyme A Oxidase, no gene assigned.
- Trans,Cis-Lauro-2,6-Dienoyl Coenzyme A + H2O → (3S)-3-hydroxydodec-cis-6-enoyl-CoA in the mitochondrion. Enoyl Coenzyme A Hydratase, no gene assigned.
- (3S)-3-hydroxydodec-cis-6-enoyl-CoA + NAD+ → 3-oxolaur-6-cis-enoyl-CoA + H+ + NADH in the mitochondrion. 3-Hydroxyacyl Coenzyme A Dehydrogenase, no gene assigned.
- 3-oxolaur-6-cis-enoyl-CoA + CoA → Acetyl-CoA + 4-Decenoyl Coenzyme A in the mitochondrion. Acetyl Coenzyme A C-Acyltransferase, no gene assigned.
- ATP C10H12N5O13P3 + CoA + Alpha-Linolenic acid, C18:3, n-3 → AMP C10H12N5O7P + Alpha-Linolenoyl-CoA + Diphosphate in the endoplasmic reticulum. Long-Chain-Fatty-Acid- Coenzyme A Ligase, no gene assigned.
- O2 + Tetracosapentaenoyl coenzyme A, n-6 → Trans-2-All-Cis-6,9,12,15,18-Tetracosahexaenoyl Coenzyme A + Hydrogen peroxide in the peroxisome. Acyl Coenzyme A Oxidase, no gene assigned.
- Trans-2-All-Cis-6,9,12,15,18-Tetracosahexaenoyl Coenzyme A + H2O → 3(S)-Hydroxy-Tetracosa-6,9,12,15,18-All-Cis-Pentaenoyl Coenzyme A in the peroxisome. Enoyl Coenzyme A Hydratase, no gene assigned.
- 3(S)-Hydroxy-Tetracosa-6,9,12,15,18-All-Cis-Pentaenoyl Coenzyme A + NAD+ → 3-oxo-all-cis-6,9,12,15,18-tetracosapentaenoyl-CoA + H+ + NADH in the peroxisome. 3-Hydroxyacyl Coenzyme A Dehydrogenase, no gene assigned.
- 3-oxo-all-cis-6,9,12,15,18-tetracosapentaenoyl-CoA + CoA + 2 H+ → Acetyl-CoA + Adrenyl coenzyme A in the peroxisome. Acetyl Coenzyme A C-Acyltransferase, no gene assigned.
- ATP C10H12N5O13P3 + CoA + Tetracosapentaenoic acid, n-6 → AMP C10H12N5O7P + Diphosphate + Tetracosapentaenoyl coenzyme A, n-6 in the endoplasmic reticulum. Long-Chain-Fatty-Acid- Coenzyme A Ligase, no gene assigned.
- 2(S),6-Dimethyl-Heptanoyl Coenzyme A + FAD → 2,6-Dimethyl-Trans-2-Heptenoyl Coenzyme A + FADH2 in the mitochondrion. RE3185M, no gene assigned.
- 2,6-Dimethyl-Trans-2-Heptenoyl Coenzyme A + H2O → 3(S)-Hydroxy-2(S),6-Dimethyl-Heptanoyl Coenzyme A in the mitochondrion. Enoyl Coenzyme A Hydratase, no gene assigned.
- 3(S)-Hydroxy-2(S),6-Dimethyl-Heptanoyl Coenzyme A + NAD+ → 3-Oxo-(2S)-Methylisocapryloyl Coenzyme A + H+ + NADH in the mitochondrion. 3-Hydroxyacyl Coenzyme A Dehydrogenase, no gene assigned.
- 3-Oxo-(2S)-Methylisocapryloyl Coenzyme A + CoA → 4-Methyl-Pentanoyl Coenzyme A + Propanoyl-CoA in the mitochondrion. Acetyl Coenzyme A C-Acyltransferase, no gene assigned.
- 4-Methyl-Pentanoyl Coenzyme A + FAD → 4-Methyl-Trans-2-Pentenoyl Coenzyme A + FADH2 in the mitochondrion. RE3186M, no gene assigned.
- 4-Methyl-Trans-2-Pentenoyl Coenzyme A + H2O → 3(S)-Hydroxy-4-Methyl-Pentanoyl Coenzyme A in the mitochondrion. Enoyl Coenzyme A Hydratase, no gene assigned.
- 3(S)-Hydroxy-4-Methyl-Pentanoyl Coenzyme A + NAD+ → 3-Oxo-4-Methyl-Pentanoyl Coenzyme A + H+ + NADH in the mitochondrion. 3-Hydroxyacyl Coenzyme A Dehydrogenase, no gene assigned.
- 3-Oxo-4-Methyl-Pentanoyl Coenzyme A + CoA → Acetyl-CoA + Isobutyryl-CoA in the mitochondrion. Acetyl Coenzyme A C-Acyltransferase, no gene assigned.
- 25(S)-Trihydroxycoprostanoyl Coenzyme A + O2 → 3alpha,7alpha,12alpha-Trihydroxy-5beta-cholest-24-enoyl-CoA + Hydrogen peroxide in the peroxisome. Acyl Coenzyme A Oxidase, no gene assigned.
- Hexadecanoate (n-C16:0) + NADPH + O2 → H2O + NADP+ + Omega hydroxy hexadecanoate (n-C16:0) in the endoplasmic reticulum. Fatty Acid Omega Oxidation (C16->W-Ohc16), Endoplasmatic Reticulum, no gene assigned.
- Omega hydroxy hexadecanoate (n-C16:0) [endoplasmic reticulum] → Omega hydroxy hexadecanoate (n-C16:0) [cytosol]. Transport of W-Hydroxypalmitic Acid by Diffusion, no gene assigned.
- H2O + 2 NAD+ + Omega hydroxy hexadecanoate (n-C16:0) → 2 H+ + Hexadecanediocacid + 2 NADH in the cytosol. Fatty Acid Omega Oxidation (W-Ohc16->C16Dc), no gene assigned.
- Hexadecanediocacid [cytosol] → Hexadecanediocacid [endoplasmic reticulum]. Transport of Hexadecanedioc Acid by Diffusion, no gene assigned.
- ATP C10H12N5O13P3 + CoA + Hexadecanediocacid → AMP C10H12N5O7P + Hexadecanedioyl Coenzyme A + Diphosphate in the endoplasmic reticulum. Fatty Acid Activation (C16Dc), Endoplasmatic Reticulum, no gene assigned.
- Hexadecanedioyl Coenzyme A [endoplasmic reticulum] → Hexadecanedioyl Coenzyme A [cytosol]. Transport of Hexadecanedioyl Coa, no gene assigned.
- Hexadecanedioyl Coenzyme A [endoplasmic reticulum] → Hexadecanedioyl Coenzyme A [peroxisome]. Transport of Hexadecanedioyl Coa, no gene assigned.
- CoA + H2O + Hexadecanedioyl Coenzyme A + NAD+ + O2 → Acetyl-CoA + Tetradecanedioyl Coenzyme A + Hydrogen peroxide + H+ + NADH in the peroxisome. Fatty Acid Beta Oxidation (C16Dc->C14Dc), Peroxisomal, no gene assigned.
- Tetradecanedioyl Coenzyme A + CoA + H2O + NAD+ + O2 → Acetyl-CoA + Dodecanedioyl Coenzyme A + Hydrogen peroxide + H+ + NADH in the peroxisome. Fatty Acid Beta Oxidation (C14Dc->C12Dc), Peroxisomal, no gene assigned.
- Dodecanedioyl Coenzyme A + H2O → CoA + Dodecanedioic Acid + H+ in the peroxisome. Thioesterification of Dodecanedioyl Coenzyme A for Release into Cytosol, no gene assigned.
- Dodecanedioic Acid [peroxisome] → Dodecanedioic Acid [cytosol]. Transport of Dodecanedioic Acid by Diffusion, no gene assigned.
- ATP C10H12N5O13P3 + CoA + Dodecanedioic Acid → AMP C10H12N5O7P + Dodecanedioyl Coenzyme A + Diphosphate in the cytosol. Activation of Dodecanedioic Acid, no gene assigned.
- Dodecanedioyl Coenzyme A + CoA + H2O + NAD+ + O2 → Acetyl-CoA + Hydrogen peroxide + H+ + NADH + Sebacoyl Coenzyme A in the peroxisome. Fatty Acid Beta Oxidation (C12Dc->C10Dc), Peroxisomal, no gene assigned.
- H2O + Sebacoyl Coenzyme A → CoA + H+ + Sebacicacid in the peroxisome. Thioesterification of sebacoylcoa for release into cytosol, no gene assigned.
- Sebacicacid [peroxisome] → Sebacicacid [cytosol]. Transport of sebacic acid into cytosol (diffusion), no gene assigned.
- ATP C10H12N5O13P3 + CoA + Sebacicacid → AMP C10H12N5O7P + Diphosphate + Sebacoyl Coenzyme A in the cytosol. Activation of sebacic acidd, no gene assigned.
- CoA + H2O + NAD+ + O2 + Sebacoyl Coenzyme A → Acetyl-CoA + Hydrogen peroxide + H+ + NADH + Suberyl-CoA; octadioyl-CoA in the peroxisome. Fatty Acid Beta Oxidation (C10Dc->C8Dc), no gene assigned.
- CoA + H2O + NAD+ + O2 + Suberyl-CoA; octadioyl-CoA → Acetyl-CoA + Adipoyl-CoA; 5-Carboxypentanoyl-CoA + Hydrogen peroxide + H+ + NADH in the peroxisome. Fatty Acid Beta Oxidation (C8Dc->C6Dc), Peroxisomal, no gene assigned.
- Adipoyl-CoA; 5-Carboxypentanoyl-CoA + H2O → Adipic acid; hexane-1,6-dioic acid + CoA + H+ in the peroxisome. Thioesterification of adipoyl coA for release into cytosol, no gene assigned.
- Adipic acid; hexane-1,6-dioic acid [peroxisome] → Adipic acid; hexane-1,6-dioic acid [cytosol]. Transport into cytosol (diffusion), no gene assigned.
- Adipic acid; hexane-1,6-dioic acid + ATP C10H12N5O13P3 + CoA → Adipoyl-CoA; 5-Carboxypentanoyl-CoA + AMP C10H12N5O7P + Diphosphate in the cytosol. Activation of adipic acid for formation of adipoyl carnitine, no gene assigned.
- Adipoyl-CoA; 5-Carboxypentanoyl-CoA + CoA + H2O + NAD+ + O2 → Acetyl-CoA + Hydrogen peroxide + H+ + NADH + Succinyl-CoA in the peroxisome. Fatty Acid Beta Oxidation (C6Dc->C4Dc), Peroxisomal, no gene assigned.
- H2O + Succinyl-CoA → CoA + H+ + Succinate in the peroxisome. Thioesterification of succinyl coa for release into cytosol (EC 3.1.2.3), no gene assigned.
- Adipoyl-CoA; 5-Carboxypentanoyl-CoA + H2O + O2 → 3-Hydroxy-Adipoyl Coenzyme A + Hydrogen peroxide in the peroxisome. Formation of 3-Hydroxy-Adipoyl Coa, no gene assigned.
- 3-Hydroxy-Adipoyl Coenzyme A + H2O → 3-Hydroxy-Adipate + CoA + H+ in the peroxisome. Formation of 3-Hydroxy-Adipate, no gene assigned.
- H2O + Suberyl-CoA; octadioyl-CoA → CoA + H+ + Suberic acid in the peroxisome. Thioesterification of suberyl coa for release into cytosol, no gene assigned.
- Suberic acid [peroxisome] → Suberic acid [cytosol]. Transport of suberic acid into cytosol (diffusion), no gene assigned.
- ATP C10H12N5O13P3 + CoA + Suberic acid → AMP C10H12N5O7P + Diphosphate + Suberyl-CoA; octadioyl-CoA in the cytosol. Activation of suberic acid for formation of suberyl carnitine, no gene assigned.
- H2O + O2 + Suberyl-CoA; octadioyl-CoA → 3-Hydoxy-Suberyl Coenzyme A + Hydrogen peroxide in the peroxisome. Formation of 3-Hydoxy-Suberyl Coa, no gene assigned.
- 3-Hydoxy-Suberyl Coenzyme A + H2O → 3-Hydoxy-Suberic Acid + CoA + H+ in the peroxisome. Formation of 3-Hydoxy-Suberic Acid, no gene assigned.
- H2O + O2 + Sebacoyl Coenzyme A → 3-Hydroxy-Sebacoyl Coenzyme A + Hydrogen peroxide in the peroxisome. Formation of 3-Hydroxy-Sebacoyl Coa, no gene assigned.
- 3-Hydroxy-Sebacoyl Coenzyme A + H2O → 3-Hydroxy-Sebacic Acid + CoA + H+ in the peroxisome. Formation of 3-Hydroxy-Sebacic Acid, no gene assigned.
- FAD + H2O + Linoleic coenzyme A → 3-Hydroxyoctadecadienoyl Coenzyme A + FADH2 in the mitochondrion. Fatty Acid Beta Oxidation (C18:2->C18:2Oh), Mitochondrial, no gene assigned.
- 3-Hydroxyoctadecadienoyl Coenzyme A [mitochondrion] → 3-Hydroxyoctadecadienoyl Coenzyme A [cytosol]. Transport of 3-Hydroxyoctadecadienoyl Coenzyme A from Mitochondria into Cytosol, no gene assigned.
- CoA + H2O + NAD+ + O2 + Stearidonyl coenzyme A → 4,7,10,13-Hexadecatetraenoyl Coenzyme A + Acetyl-CoA + Hydrogen peroxide + H+ + NADH in the peroxisome. Fatty Acid Beta Oxidation (C18:4->C16:4), Peroxisomal, no gene assigned.
- 4,7,10,13-Hexadecatetraenoyl Coenzyme A + O2 → Hydrogen peroxide + 2,4,7,10,13-Hexadecapentaenoyl Coenzyme A in the peroxisome. Fatty Acid Beta Oxidation (C16:4->C16:5), Peroxisomal, no gene assigned.
- H+ + 2,4,7,10,13-Hexadecapentaenoyl Coenzyme A + NADPH → 3,7,10,13-Hexadecatetraenoyl Coenzyme A + NADP+ in the peroxisome. Fatty Acid Beta Oxidation (C16:5->C16:4), Peroxisomal, no gene assigned.
- 3,7,10,13-Hexadecatetraenoyl Coenzyme A → 2,7,10,13-Hexadecatetraenoyl Coenzyme A in the peroxisome. Isomerization (C16:4), Peroxisomal, no gene assigned.
- 2,7,10,13-Hexadecatetraenoyl Coenzyme A + CoA + H2O + NAD+ → 5,8,11-Tetradecatrienoyl Coenzyme A + Acetyl-CoA + H+ + NADH in the peroxisome. Fatty Acid Beta Oxidation (C16:4->C14:3), Peroxisomal, no gene assigned.
- 5,8,11-Tetradecatrienoyl Coenzyme A + CoA + H2O + NAD+ + O2 → 3,6,9-Dodecatrienoyl Coenzyme A + Acetyl-CoA + Hydrogen peroxide + H+ + NADH in the peroxisome. Fatty Acid Beta Oxidation (C14:3->C12:3), Peroxisomal, no gene assigned.
- 3,6,9-Dodecatrienoyl Coenzyme A → 2,6,9-Dodecatrienoyl Coenzyme A in the peroxisome. Isomerization (C12:3), Peroxisomal, no gene assigned.
- 2,6,9-Dodecatrienoyl Coenzyme A + CoA + H2O + NAD+ → Acetyl-CoA + 4,7-Decadienoyl Coenzyme A + H+ + NADH in the peroxisome. Fatty Acid Beta Oxidation (C12:3->C10:2), Peroxisomal, no gene assigned.
- 4,7-Decadienoyl Coenzyme A + O2 → 2,4,7-Decatrienoyl Coenzyme A + Hydrogen peroxide in the peroxisome. Fatty Acid Beta Oxidation (C10:2->C10:3), Peroxisomal, no gene assigned.
- 2,4,7-Decatrienoyl Coenzyme A + H+ + NADPH → 3,7-Decadienoyl Coenzyme A + NADP+ in the peroxisome. Fatty Acid Beta Oxidation (C10:3->C10:2), Peroxisomal, no gene assigned.
- 3,7-Decadienoyl Coenzyme A → 2,7-Decadienoyl Coenzyme A in the peroxisome. Isomerization (C10:2), Peroxisomal, no gene assigned.
- 2,7-Decadienoyl Coenzyme A + CoA + H2O + NAD+ → Acetyl-CoA + H+ + NADH + 5-Octenoyl Coenzyme A in the peroxisome. Fatty Acid Beta Oxidation (C10:2->C8:1), Peroxisomal, no gene assigned.
- CoA + H2O + NAD+ + O2 + 5-Octenoyl Coenzyme A → Acetyl-CoA + Hydrogen peroxide + H+ + 3-Hexenoyl Coenzyme A + NADH in the peroxisome. Fatty Acid Beta Oxidation (C8:1->C6:1), Peroxisomal, no gene assigned.
- 3-Hexenoyl Coenzyme A → Trans-Hex-2-enoyl-CoA in the peroxisome. Isomerization (C6:1), Peroxisomal, no gene assigned.
- Cervonyl coenzyme A + FAD → 2,4,7,10,13,16,19-Docosaheptenoyl Coenzyme A + FADH2 in the mitochondrion. Fatty Acid Beta Oxidation (C22:6->C22:7), Mitochondrial, no gene assigned.
- 2,4,7,10,13,16,19-Docosaheptenoyl Coenzyme A + H+ + NADPH → 3,7,10,13,16,19-Docosahexenoyl Coenzyme A + NADP+ in the mitochondrion. Fatty Acid Beta Oxidation (C22:7->C22:6), Mitochondrial, no gene assigned.
- 3,7,10,13,16,19-Docosahexenoyl Coenzyme A → 2,7,10,13,16,19-Docosahexenoyl Coenzyme A in the mitochondrion. Isomerization (C22:6), Mitochondrial, no gene assigned.
- 2,7,10,13,16,19-Docosahexenoyl Coenzyme A + CoA + H2O + NAD+ → 5,8,11,14,17-Eicosapentenoyl Coenzyme A + Acetyl-CoA + H+ + NADH in the mitochondrion. Fatty Acid Beta Oxidation (C22:6->C20:5), Mitochondrial, no gene assigned.
- 5,8,11,14,17-Eicosapentenoyl Coenzyme A + CoA + FAD + H2O + NAD+ → 3,6,9,12,15-Octadecapentenoyl Coenzyme A + Acetyl-CoA + FADH2 + H+ + NADH in the mitochondrion. Fatty Acid Beta Oxidation (C20:5->C18:5), Mitochondrial, no gene assigned.
- 3,6,9,12,15-Octadecapentenoyl Coenzyme A → 2,6,9,12,15-Octadecapentenoyl Coenzyme A in the mitochondrion. Isomerization (C18:5), Mitochondrial, no gene assigned.
- 2,6,9,12,15-Octadecapentenoyl Coenzyme A + CoA + H2O + NAD+ → 4,7,10,13-Hexadecatetraenoyl Coenzyme A + Acetyl-CoA + H+ + NADH in the mitochondrion. Fatty Acid Beta Oxidation (C18:5->C16:4), Mitochondrial, no gene assigned.
- 5,8,11,14,17-Eicosapentenoyl Coenzyme A + H2O → 5,8,11,14,17-Eicosapentenoic Acid + CoA + H+ in the mitochondrion. Hydrolysis of 5, 8, 11, 14, 17-Eicosapentenoylcoa to 5, 8, 11, 14, 17-Eicosapentenoic Acid, no gene assigned.
- 3-Methylbut-2-enoyl-CoA + H2O → 3-Hydroxyisovaleryl Coenzyme A in the mitochondrion. Fatty Acid Beta Oxidation (C5->C5Oh), Mitochondrial, no gene assigned.
- 3-Hydroxyisovaleryl Coenzyme A [mitochondrion] → 3-Hydroxyisovaleryl Coenzyme A [cytosol]. Transport of 3-Hydroxyisovalerylcoa from Mitochondria into the Cytosol, no gene assigned.
- ATP C10H12N5O13P3 [cytosol] + CoA [cytosol] + Vaccenic acid [extracellular space] → AMP C10H12N5O7P [cytosol] + 11-Octadecenoyl Coenzyme A [cytosol] + Diphosphate [cytosol]. Uptake of Vaccenic Acid, no gene assigned.
- ATP C10H12N5O13P3 + CoA + Succinate → AMP C10H12N5O7P + Diphosphate + Succinyl-CoA in the cytosol. Activation of Succinate, no gene assigned.
- H+ + Linoleic acid (all cis C18:2) n-6 + NADPH + O2 → 9(10)-EpOME + H2O + NADP+ in the cytosol. Formation of 9 (10)-Epome, no gene assigned.
- H2O + Tetradecadienoyl Coenzyme A → CoA + H+ + Cia-5,8, Tetradecadienoic Acid in the cytosol. Hydrolysis of Tetradecadienoyl Coenzyme A to Cis-5, 8-Tetradecadienoic Acid, no gene assigned.
- H2O + Tetradecenoyl Coenzyme A (N-C14:1) → CoA + H+ + Tetradecenoate (n-C14:1) in the cytosol. Hydrolysis of Fatty Acyl Coenzyme A (14:1), no gene assigned.
- H+ + NADPH + O2 + Octanoate (n-C8:0) → 7-Hydroxy-Octanoate + H2O + NADP+ in the cytosol. Formation of 7-Hydroxy-Octanoate, no gene assigned.
- 5Z-Tetradecenoyl Coenzyme A + H2O → 5Z-Tetradecenoic Acid + CoA + H+ in the cytosol. Palmitoyl Coenzyme A Hydrolase, no gene assigned.
- 7Z-Hexadecenoyl Coenzyme A + H2O → 7Z-Hexadecenoic Acid + CoA + H+ in the cytosol. Palmitoyl Coenzyme A Hydrolase, no gene assigned.
- H2O + Heptadecanoyl coa → CoA + H+ + Heptadecanoate C170 C17H33O2 in the cytosol. Palmitoyl Coenzyme A Hydrolase, no gene assigned.
- 10Z-Heptadecenoyl Coenzyme A + H2O → 10Z-Heptadecenoic Acid + CoA + H+ in the cytosol. Palmitoyl Coenzyme A Hydrolase, no gene assigned.
- 9Z-Heptadecenoyl Coenzyme A + H2O → 9Z-Heptadecenoic Acid + CoA + H+ in the cytosol. Palmitoyl Coenzyme A Hydrolase, no gene assigned.
- 13Z-Octadecenoyl Coenzyme A + H2O → 13Z-Octadecenoic Acid + CoA + H+ in the cytosol. Palmitoyl Coenzyme A Hydrolase, no gene assigned.
- 13Z-Eicosenoyl Coenzyme A + H2O → 13Z-Eicosenoic Acid + CoA + H+ in the cytosol. Palmitoyl Coenzyme A Hydrolase, no gene assigned.
- 9Z-Eicosenoyl Coenzyme A + H2O → 9Z-Eicosenoic Acid + CoA + H+ in the cytosol. Palmitoyl Coenzyme A Hydrolase, no gene assigned.
- 8Z,11Z-Eicosadienoyl Coenzyme A + H2O → 8Z,11Z-Eicosadienoic Acid + CoA + H+ in the cytosol. Palmitoyl Coenzyme A Hydrolase, no gene assigned.
- 11Z-Docosenoyl Coenzyme A + H2O → 11Z-Docosenoic Acid + CoA + H+ in the cytosol. Palmitoyl Coenzyme A Hydrolase, no gene assigned.
- 17Z-Hexacosenoyl Coenzyme A + H2O → 17Z-Hexacosenoic Acid + CoA + H+ in the cytosol. Palmitoyl Coenzyme A Hydrolase, no gene assigned.
- C20:4-CoA + H2O → Arachidonic acid + CoA + H+ in the cytosol. Palmitoyl Coenzyme A Hydrolase, no gene assigned.
- H2O + Tetracosapentaenoyl coenzyme A, n-6 → CoA + H+ + Tetracosapentaenoic acid, n-6 in the cytosol. Palmitoyl Coenzyme A Hydrolase, no gene assigned.
- Heneicosanoylcarnitine + CoA → Heneicosanoyl Coenzyme A + L-Carnitine in the cytosol. Carnitine O-Palmitoyltransferase, no gene assigned.
- Heneicosanoyl Coenzyme A + H2O → Heneicosanoic Acid + CoA + H+ in the cytosol. Palmitoyl Coenzyme A Hydrolase, no gene assigned.
- 9Z-Eicosenoyl Coenzyme A + L-Carnitine → Eicosenoylcarnitine(11) + CoA in the cytosol. Carnitine O-Palmitoyltransferase, no gene assigned.
- 8Z,11Z-Eicosadienoyl Coenzyme A + L-Carnitine → 8Z,11Z-Eicosadienoylcarnitine + CoA in the cytosol. Carnitine O-Palmitoyltransferase, no gene assigned.
- 5Z,8Z,11Z-Eicosatrienoyl Coenzyme A + L-Carnitine → 5Z,8Z,11Z-Eicosatrienoylcarnitine + CoA in the cytosol. Carnitine O-Palmitoyltransferase, no gene assigned.
- Cis-13-docosenoyl-CoA + L-Carnitine → Docosenoylcarnitine + CoA in the cytosol. Carnitine O-Palmitoyltransferase, no gene assigned.
- 11Z-Docosenoyl Coenzyme A + L-Carnitine → Docosenoylcarnitine(11) + CoA in the cytosol. Carnitine O-Palmitoyltransferase, no gene assigned.
- 13Z,16Z,19Z-Docosatrienoyl Coenzyme A + L-Carnitine → 13Z,16Z,19Z-Docosatrienoylcarnitine + CoA in the cytosol. Carnitine O-Palmitoyltransferase, no gene assigned.
- 13Z,16Z-Docosadienoyl Coenzyme A + L-Carnitine → 13Z,16Z-Docosadienoylcarnitine + CoA + H+ in the cytosol. Carnitine O-Palmitoyltransferase, no gene assigned.
- Cis,cis,cis-10,13,16-docosatrienoyl-CoA + L-Carnitine → 10Z,13Z,16Z-Docosatrienoylcarnitine + CoA in the cytosol. Carnitine O-Palmitoyltransferase, no gene assigned.
- Octadecatrienoylcarnitine + CoA → L-Carnitine + Alpha-Linolenoyl-CoA in the cytosol. Carnitine O-Palmitoyltransferase, no gene assigned.
- H2O + Alpha-Linolenoyl-CoA → CoA + H+ + Alpha-Linolenic acid, C18:3, n-3 in the cytosol. Alpha-Linolenoyl-CoA hydrolase (18:3(9Z,12Z,15Z)) (EC 3.1.2.2), no gene assigned.
- H2O + Trans-Octadec-2-enoyl-CoA → 3-hydroxyoctadecanoyl-CoA(4-) in the peroxisome. Enoyl Coenzyme A Hydratase, no gene assigned.
- 3-hydroxyoctadecanoyl-CoA(4-) + NAD+ → 3-Oxooctadecanoyl-CoA + H+ + NADH in the peroxisome. 3-Hydroxyacyl Coenzyme A Dehydrogenase, no gene assigned.
- Docosanoyl Coenzyme A + FAD → Trans-docos-2-enoyl-CoA + FADH2 in the mitochondrion. Medium-Chain Acyl Coenzyme A Dehydrogenase, no gene assigned.
- Trans-docos-2-enoyl-CoA + H2O → 3-hydroxydocosanoyl-CoA (4-) in the mitochondrion. Enoyl Coenzyme A Hydratase, no gene assigned.
- 3-hydroxydocosanoyl-CoA (4-) + NAD+ → 3-oxodocosanoyl-CoA(4-) + H+ + NADH in the mitochondrion. 3-Hydroxyacyl Coenzyme A Dehydrogenase, no gene assigned.
- 3-oxodocosanoyl-CoA(4-) + CoA → Acetyl-CoA + Arachidyl coenzyme A in the mitochondrion. Acetyl Coenzyme A C-Acyltransferase, no gene assigned.
- Arachidyl coenzyme A + CoA + FAD + H2O + NAD+ → Acetyl-CoA + FADH2 + H+ + NADH + Stearoyl-CoA (n-C18:0CoA) in the mitochondrion. Beta oxidation of long chain fatty acid, no gene assigned.
- CoA + FAD + H2O + NAD+ + Stearoyl-CoA (n-C18:0CoA) → Acetyl-CoA + FADH2 + H+ + NADH + Palmitoyl-CoA (n-C16:0CoA) in the mitochondrion. Beta oxidation of long chain fatty acid, no gene assigned.
- 4 CoA + 4 FAD + 4 H2O + 4 NAD+ + Palmitoyl-CoA (n-C16:0CoA) → 4 Acetyl-CoA + 4 FADH2 + 4 H+ + 4 NADH + Octanoyl-CoA (n-C8:0CoA) in the mitochondrion. Beta oxidation of long chain fatty acid, no gene assigned.
- Palmitoyl-CoA (n-C16:0CoA) + Ubiquinone-10 → Trans-Hexadec-2-enoyl-CoA + Ubiquinol-10 in the mitochondrion. Palmitoyl Coenzyme A:Oxygen 2-Oxidoreductase, no gene assigned.
- H+ + Trans-Hexadec-2-enoyl-CoA + NADPH → NADP+ + Palmitoyl-CoA (n-C16:0CoA) in the mitochondrion. Trans-2-enoyl-CoA reductase (NADPH) (C16:0) (EC 1.3.1.38, 1.3.1.8), no gene assigned.
- 7 CoA + 7 FAD + 7 H2O + 7 NAD+ + Palmitoyl-CoA (n-C16:0CoA) → 8 Acetyl-CoA + 7 FADH2 + 7 H+ + 7 NADH in the mitochondrion. Beta oxidation of long chain fatty acid, no gene assigned.
- CoA + FAD + H2O + NAD+ + Palmitoyl-CoA (n-C16:0CoA) → Acetyl-CoA + FADH2 + H+ + NADH + Tetradecanoyl-CoA (n-C14:0CoA) in the mitochondrion. Beta oxidation of long chain fatty acid, no gene assigned.
- FAD + H2O + Palmitoyl-CoA (n-C16:0CoA) → 3-hydroxyhexadecanoylcoa + FADH2 in the mitochondrion. Fatty Acid Beta Oxidation (C16->C16Oh), Mitochondrial, no gene assigned.
- 3-hydroxyhexadecanoylcoa [mitochondrion] → 3-hydroxyhexadecanoylcoa [cytosol]. Transport of 3-hydroxyhexadecanoylcoa from mitochondria into the cytosol, no gene assigned.
- 3-hydroxyhexadecanoylcoa + NAD+ → 3-Oxohexadecanoyl-CoA + H+ + NADH in the mitochondrion. (S)-3-Hydroxyhexadecanoyl-CoA:NAD+ oxidoreductase Fatty acid elongation in mitochondria / Fatty acid metabolism EC:1.1.1.211 EC:1.1.1.35, no gene assigned.
- CoA + H2O + Trans-Hexadec-2-enoyl-CoA + NAD+ → Acetyl-CoA + H+ + NADH + Tetradecanoyl-CoA (n-C14:0CoA) in the mitochondrion. Beta oxidation fatty acid, no gene assigned.
- FAD + H2O + Stearoyl-CoA (n-C18:0CoA) → (S)-3-Hydroxyoctadecanoyl-CoA + FADH2 in the mitochondrion. Fatty Acid Beta Oxidation (C18->C18Oh), Mitochondrial, no gene assigned.
- (S)-3-Hydroxyoctadecanoyl-CoA [mitochondrion] → (S)-3-Hydroxyoctadecanoyl-CoA [cytosol]. Transport of (S)-3-Hydroxyoctadecanoyl Coenzyme A from Mitochondria into the Cytosol, no gene assigned.
- FAD + Stearoyl-CoA (n-C18:0CoA) → FADH2 + Trans-Octadec-2-enoyl-CoA in the mitochondrion. Medium-Chain Acyl Coenzyme A Dehydrogenase, no gene assigned.
- CoA + FAD + H2O + NAD+ + Trans-Octadec-2-enoyl-CoA → Acetyl-CoA + C16:1 fatty acyl-coa, derived from C18:1 + FADH2 + H+ + NADH in the mitochondrion. Beta oxidation fatty acid, no gene assigned.
- C16:1 fatty acyl-coa, derived from C18:1 + CoA + FAD + H2O + NAD+ → Acetyl-CoA + C14:1 fatty acyl-coa, derived from C18:1 + FADH2 + H+ + NADH in the mitochondrion. Beta oxidation fatty acid, no gene assigned.
- C14:1 fatty acyl-coa, derived from C18:1 + CoA + FAD + H2O + NAD+ → Acetyl-CoA + C12:1 fatty acyl-coa, derived from C18:1 + FADH2 + H+ + NADH in the mitochondrion. Beta oxidation fatty acid, no gene assigned.
- C12:1 fatty acyl-coa, derived from C18:1 + CoA + H2O + NAD+ → Acetyl-CoA + Decanoyl-CoA (n-C10:0CoA) + H+ + NADH in the mitochondrion. Beta oxidation fatty acid, no gene assigned.
- 5 CoA + 4 FAD + 5 H2O + 5 NAD+ + Trans-Octadec-2-enoyl-CoA → 5 Acetyl-CoA + 4 FADH2 + 5 H+ + 5 NADH + Octanoyl-CoA (n-C8:0CoA) in the mitochondrion. Beta oxidation  fatty acid, no gene assigned.
- H2O + Trans-Octadec-2-enoyl-CoA → 3-hydroxyoctadecanoyl-CoA(4-) in the mitochondrion. Enoyl Coenzyme A Hydratase, no gene assigned.
- 3-hydroxyoctadecanoyl-CoA(4-) + NAD+ → 3-Oxooctadecanoyl-CoA + H+ + NADH in the mitochondrion. 3-Hydroxyacyl Coenzyme A Dehydrogenase, no gene assigned.
- 3-Oxooctadecanoyl-CoA + CoA → Acetyl-CoA + Palmitoyl-CoA (n-C16:0CoA) in the mitochondrion. Beta-ketoacyl CoA thiolase (18:0), no gene assigned.
- Arachidyl coenzyme A + FAD → Trans-eicos-2-enoyl-CoA + FADH2 in the mitochondrion. Medium-Chain Acyl Coenzyme A Dehydrogenase, no gene assigned.
- Trans-eicos-2-enoyl-CoA + H2O → 3-hydroxyeicosanoyl-CoA (4-) in the mitochondrion. Enoyl Coenzyme A Hydratase, no gene assigned.
- 3-hydroxyeicosanoyl-CoA (4-) + NAD+ → 3-oxoicosanoyl-CoA(4-) + H+ + NADH in the mitochondrion. 3-Hydroxyacyl Coenzyme A Dehydrogenase, no gene assigned.
- 3-oxoicosanoyl-CoA(4-) + CoA → Acetyl-CoA + Stearoyl-CoA (n-C18:0CoA) in the mitochondrion. Acetyl Coenzyme A C-Acyltransferase, no gene assigned.
- Heneicosanoyl Coenzyme A + FAD → (2E)-Heneicosenoyl Coenzyme A + FADH2 in the mitochondrion. Medium-Chain Acyl Coenzyme A Dehydrogenase, no gene assigned.
- (2E)-Heneicosenoyl Coenzyme A + H2O → 3-Hydroxyheneicosanoyl Coenzyme A in the mitochondrion. Enoyl Coenzyme A Hydratase, no gene assigned.
- 3-Hydroxyheneicosanoyl Coenzyme A + NAD+ → 3-Oxoheneicosanoyl Coenzyme A + H+ + NADH in the mitochondrion. 3-Hydroxyacyl Coenzyme A Dehydrogenase, no gene assigned.
- 3-Oxoheneicosanoyl Coenzyme A + CoA → Nonadecanoyl Coenzyme A + Acetyl-CoA in the mitochondrion. Acetyl Coenzyme A C-Acyltransferase, no gene assigned.
- Nonadecanoyl Coenzyme A + FAD → (2E)-Nonadecenoyl Coenzyme A + FADH2 in the mitochondrion. Medium-Chain Acyl Coenzyme A Dehydrogenase, no gene assigned.
- (2E)-Nonadecenoyl Coenzyme A + H2O → 3-Hydroxynonadecanoyl Coenzyme A in the mitochondrion. Enoyl Coenzyme A Hydratase, no gene assigned.
- 3-Hydroxynonadecanoyl Coenzyme A + NAD+ → 3-Oxononadecanoyl Coenzyme A + H+ + NADH in the mitochondrion. 3-Hydroxyacyl Coenzyme A Dehydrogenase, no gene assigned.
- 3-Oxononadecanoyl Coenzyme A + CoA → Acetyl-CoA + Heptadecanoyl coa in the mitochondrion. Acetyl Coenzyme A C-Acyltransferase, no gene assigned.
- 7 CoA + 7 FAD + 7 H2O + Heptadecanoyl coa + 7 NAD+ → 7 Acetyl-CoA + 7 FADH2 + 7 H+ + 7 NADH + Propanoyl-CoA in the mitochondrion. Beta oxidation of long chain fatty acid (odd chain), no gene assigned.
- FAD + Heptadecanoyl coa → FADH2 + Trans-Delta-2-Heptadecanoyl Coenzyme A in the mitochondrion. Dehydrogenation of Heptadecanoyl Coa, no gene assigned.
- H2O + Trans-Delta-2-Heptadecanoyl Coenzyme A → CoA + H+ + Trans-Delta-2-Heptadecanoic Acid in the mitochondrion. Hydrolysis of Heptadecenoyl Coa, no gene assigned.
- CoA + FAD + H2O + Heptadecanoyl coa + NAD+ → Acetyl-CoA + FADH2 + H+ + NADH + Pentadecanoyl Coenzyme A in the mitochondrion. Beta oxidation of long chain fatty acid (odd chain), no gene assigned.
- 6 CoA + 6 FAD + 6 H2O + 6 NAD+ + Pentadecanoyl Coenzyme A → 6 Acetyl-CoA + 6 FADH2 + 6 H+ + 6 NADH + Propanoyl-CoA in the mitochondrion. Beta oxidation of long chain fatty acid (odd chain), no gene assigned.
- FAD + Pentadecanoyl Coenzyme A → (2E)-Pentadecenoyl Coenzyme A + FADH2 in the mitochondrion. Medium-Chain Acyl Coenzyme A Dehydrogenase, no gene assigned.
- (2E)-Pentadecenoyl Coenzyme A + H2O → 3-Hydroxypentadecanoyl Coenzyme A in the mitochondrion. Enoyl Coenzyme A Hydratase, no gene assigned.
- 3-Hydroxypentadecanoyl Coenzyme A + NAD+ → 3-Oxopentadecanoyl Coenzyme A + H+ + NADH in the mitochondrion. 3-Hydroxyacyl Coenzyme A Dehydrogenase, no gene assigned.
- 3-Oxopentadecanoyl Coenzyme A + CoA → Tridecanoyl Coenzyme A + Acetyl-CoA in the mitochondrion. Acetyl Coenzyme A C-Acyltransferase, no gene assigned.
- Tridecanoyl Coenzyme A + FAD → (2E)-Tridecenoyl Coenzyme A + FADH2 in the mitochondrion. Medium-Chain Acyl Coenzyme A Dehydrogenase, no gene assigned.
- (2E)-Tridecenoyl Coenzyme A + H2O → 3-Hydroxytridecanoyl Coenzyme A in the mitochondrion. Enoyl Coenzyme A Hydratase, no gene assigned.
- 3-Hydroxytridecanoyl Coenzyme A + NAD+ → 3-Oxotridecanoyl Coenzyme A + H+ + NADH in the mitochondrion. 3-Hydroxyacyl Coenzyme A Dehydrogenase, no gene assigned.
- 3-Oxotridecanoyl Coenzyme A + CoA → Undecanoyl Coenzyme A + Acetyl-CoA in the mitochondrion. Acetyl Coenzyme A C-Acyltransferase, no gene assigned.
- Undecanoyl Coenzyme A + FAD → (2E)-Undecenoyl Coenzyme A + FADH2 in the mitochondrion. Medium-Chain Acyl Coenzyme A Dehydrogenase, no gene assigned.
- (2E)-Undecenoyl Coenzyme A + H2O → 3-Hydroxyundecanoyl Coenzyme A in the mitochondrion. Enoyl Coenzyme A Hydratase, no gene assigned.
- 3-Hydroxyundecanoyl Coenzyme A + NAD+ → 3-Oxoundecanoyl Coenzyme A + H+ + NADH in the mitochondrion. 3-Hydroxyacyl Coenzyme A Dehydrogenase, no gene assigned.
- 3-Oxoundecanoyl Coenzyme A + CoA → Nonanoyl Coenzyme A + Acetyl-CoA in the mitochondrion. Acetyl Coenzyme A C-Acyltransferase, no gene assigned.
- Nonanoyl Coenzyme A + FAD → (2E)-Nonenoyl Coenzyme A + FADH2 in the mitochondrion. Medium-Chain Acyl Coenzyme A Dehydrogenase, no gene assigned.
- (2E)-Nonenoyl Coenzyme A + H2O → 3-Hydroxynonanoyl Coenzyme A in the mitochondrion. Enoyl Coenzyme A Hydratase, no gene assigned.
- 3-Hydroxynonanoyl Coenzyme A + NAD+ → 3-Oxononanoyl Coenzyme A + H+ + NADH in the mitochondrion. 3-Hydroxyacyl Coenzyme A Dehydrogenase, no gene assigned.

Subsystem: Fatty acid oxidation